Cardiolipin Biosynthesis CL(18:0/18:0/18:1(9Z)/20:0) (SMP0081247, PW082263)

Organism: Arabidopsis thaliana
Category: Metabolite Pathway / Metabolic

Description
Cardiolipin (CL) is an important component of the inner mitochondrial membrane, and it is essential for the optimal function of numerous enzymes that are involved in mitochondrial energy metabolism (Wikipedia). Cardiolipin biosynthesis occurs mainly in the mitochondria. All membrane-localized enzymes are coloured dark green in the image. First, dihydroxyacetone phosphate (or glycerone phosphate) from glycolysis is used by the chloroplastic enzyme glycerol-3-phosphate dehydrogenase [NAD(+)] to synthesize sn-glycerol 3-phosphate. Second, the mitochondrial enzyme glycerol-3-phosphate acyltransferase esterifies an acyl-group to the sn-1 position of sn-glycerol 3-phosphate to form 1-acyl-sn-glycerol 3-phosphate (lysophosphatidic acid or LPA). Third, the enzyme 1-acyl-sn-glycerol-3-phosphate acyltransferase converts LPA into phosphatidic acid (PA or 1,2-diacyl-sn-glycerol 3-phosphate) by esterifying an acyl-group to the sn-2 position of the glycerol backbone. PA is then transferred to the inner mitochondrial membrane to continue cardiolipin synthesis. Fourth, magnesium-dependent phosphatidate cytidylyltransferase catalyzes the conversion of PA into CDP-diacylglycerol. Fifth, CDP-diacylglycerol--glycerol-3-phosphate 3-phosphatidyltransferase synthesizes phosphatidylglycerophosphate (PGP). Sixth, phosphatidylglycerophosphatase and protein-tyrosine phosphatase dephosphorylates PGP to form phosphatidylglycerol (PG). Last, cardiolipin synthase catalyzes the synthesis of cardiolipin by transferring a phosphatidyl group from a second CDP-diacylglycerol to PG. It requires a divalent metal cation cofactor.

Reactions and transport
1. NADH + Dihydroxyacetone phosphate + Hydrogen Ion => NAD + Glycerol 3-phosphate; catalysed by Glycerol-3-phosphate dehydrogenase [NAD(+)], chloroplastic (DHAPRD)
2. Stearoyl-CoA + Glycerol 3-phosphate => Coenzyme A + LPA(18:0/0:0); catalysed by glycerol-3-phosphate acyltransferase 1 (GPAT1)
3. Stearoyl-CoA + LPA(18:0/0:0) => Coenzyme A + PA(18:0/18:0); catalysed by 1-acyl-sn-glycerol-3-phosphate acyltransferase 3 (LPAT3)
4. Transport: PA(18:0/18:0) [Mitochondrial Outer Membrane] => PA(18:0/18:0) [Mitochondrial Inner Membrane]
5. Cytidine triphosphate + PA(18:0/18:0) => Pyrophosphate + CDP-DG(18:0/18:0); catalysed by Phosphatidate cytidylyltransferase 1 (CDS1); EC 2.7.7.41
6. CDP-DG(18:0/18:0) + Glycerol 3-phosphate => Cytidine monophosphate + PGP(18:0/18:0); catalysed by CDP-diacylglycerol--glycerol-3-phosphate 3-phosphatidyltransferase 1, chloroplastic (PGP1); EC 2.7.8.5
7. Water + PGP(18:0/18:0) => PG(18:0/18:0) + Phosphate; catalysed by Putative dual specificity protein phosphatase DSP8 (AT2G35680)
8. PG(18:0/18:0) + CDP-DG(18:1(9Z)/20:0) => CL(18:0/18:0/18:1(9Z)/20:0) + Cytidine monophosphate; catalysed by Cardiolipin synthase (CMP-forming), mitochondrial (CLS)

Linked pathways
Glycolysis via Dihydroxyacetone phosphate

Proteins
Cardiolipin synthase (CMP-forming), mitochondrial (CLS, Q93YW7); Phosphatidate cytidylyltransferase 1 (CDS1, O04928); 1-acyl-sn-glycerol-3-phosphate acyltransferase 3 (LPAT3, Q9SYC8); Putative dual specificity protein phosphatase DSP8 (AT2G35680, Q9ZQP1); glycerol-3-phosphate acyltransferase 1 (GPAT1, Q9SHJ5); CDP-diacylglycerol--glycerol-3-phosphate 3-phosphatidyltransferase 1, chloroplastic (PGP1, O80952); Glycerol-3-phosphate dehydrogenase [NAD(+)] 1, chloroplastic (DHAPRD, Q9SCX9)

Metabolites
CDP-DG(18:0/18:0); CDP-DG(18:1(9Z)/20:0); CL(18:0/18:0/18:1(9Z)/20:0); Coenzyme A; Cytidine monophosphate; Cytidine triphosphate; Dihydroxyacetone phosphate; Glycerol 3-phosphate; Hydrogen Ion; LPA(18:0/0:0); NAD; NADH; PA(18:0/18:0); PG(18:0/18:0); PGP(18:0/18:0); Phosphate; Pyrophosphate; Stearoyl-CoA; Water

References
PMID 22409430, PMID 22303259, PMID 9628582, PMID 27862469, PMID 14593172, PMID 12897259, PMID 11130712, PMID 14993207, PMID 9085581, PMID 12068104, PMID 10617197